Purine metabolism in an organism or community that the file does not name
Subsystem of rc_C_griseus (natJimenez/eukaryo_methods), a genome-scale metabolic model of an organism or community that the file does not name. It holds 89 reactions and 102 genes.
The model file names no subsystems; reactions are grouped by the subsystem or pathway that their identifiers have in BiGG, VMH, KEGG or MetaCyc, so a group may be only a fragment of its pathway.

reaction | equation | compartment | EC | gene rule | PMID
NUCLEOSIDE_DIP_KIN_RXN: nucleoside diphosphate kinase;ribonucleoside-diphosphate kinase | ATP + Nucleoside-Diphosphates => ADP + Nucleoside-Triphosphates | system | 2.7.4.6 | EGW04365.1 or EGW04425.1 or EGW08267.1 or EGW08268.1 | -
GDPKIN_RXN: GDP kinase | ATP + GDP => ADP + GTP | system | 2.7.4.6 | EGW03477.1 or EGW04365.1 or EGW04425.1 or EGW08267.1 or EGW08268.1 | -
SULFATE_ADENYLYLTRANS_RXN: sulfate adenylyltransferase;ATP sulfurylase | ATP + H+ + sulfate <=> adenosine 5'-phosphosulfate + diphosphate | system | 2.7.7.4 | EGV96242.1 or EGV96330.1 or EGV99427.1 or EGW00211.1 or EGW04209.1 or EGW10424.1 or EGW11074.1 or EGW14337.1 | -
ADENYLYLSULFKIN_RXN: adenylyl-sulfate kinase;APS kinase;adenylylsulfate kinase | adenosine 5'-phosphosulfate + ATP => ADP + 3'-phosphoadenylyl-sulfate + H+ | system | 2.7.1.25 | EGV99427.1 or EGW04209.1 or EGW10424.1 or EGW14337.1 | -
RXN_10862: ADP phosphohydrolase;ADP phosphatase;ecto apyrase | ADP + H2O => AMP + H+ + phosphate | system | - | EGV99254.1 or EGV99255.1 or EGW07281.1 or EGW07282.1 | -
ADENOSINE_TETRAPHOSPHATASE_RXN: adenosine tetraphosphate phosphohydrolase | adenosine tetraphosphate + H2O => ATP + 2 H+ + phosphate | system | 3.6.1.14 | EGW11287.1 | -
SAICARSYN_RXN: phosphoribosylaminoimidazole-succinocarboxamide synthase;phosphoribosylamidoimidazole-succinocarboxamide synthetase | ATP + L-aspartate + 5-amino-1-(5-phospho-D-ribosyl)imidazole-4-carboxylate => ADP + 5'-phosphoribosyl-4-(N-succinocarboxamide)-5-aminoimidazole + H+ + phosphate | system | 6.3.2.6 | EGW07829.1 | -
AICARSYN_RXN: 5'-phosphoribosyl-4-(N-succinocarboxamide)-5-aminoimidazole lyase;SAICAR lyase;adenylosuccinate lyase | 5'-phosphoribosyl-4-(N-succinocarboxamide)-5-aminoimidazole <=> 5-amino-1-(5-phospho-D-ribosyl)imidazole-4-carboxamide + fumarate | system | 4.3.2.2 | EGW02869.1 | -
AICARTRANSFORM_RXN: phosphoribosylaminoimidazolecarboxamide formyltransferase;aminoimidazole carboxamide ribonucleotide formyltransferase;AICAR transformylase | 5-amino-1-(5-phospho-D-ribosyl)imidazole-4-carboxamide + FORMYL-THF-GLU-N <=> 5-formamido-1-(5-phospho-D-ribosyl)-imidazole-4-carboxamide + THF-GLU-N | system | 2.1.2.3 | EGW14344.1 | -
IMPCYCLOHYDROLASE_RXN: inosine monophosphate cyclohydrolase;IMP cyclohydrolase | IMP + H2O <=> 5-formamido-1-(5-phospho-D-ribosyl)-imidazole-4-carboxamide | system | 3.5.4.10 | EGW14344.1 | -
MNXR166374: phosphoribosylglycinamide formyltransferase | N1-(5-phospho-beta-D-ribosyl)glycinamide + FORMYL-THF-GLU-N <=> N2-formyl-N1-(5-phospho-beta-D-ribosyl)glycinamide + H+ + THF-GLU-N | system | 2.1.2.2 | EGW01485.1 | -
FGAMSYN_RXN: phosphoribosylformylglycinamidine synthase;phosphoribosylformylglycinamidine synthetase;phosphoribosylformylglycinamide synthetase | N2-formyl-N1-(5-phospho-beta-D-ribosyl)glycinamide + ATP + L-glutamine + H2O => 2-(formamido)-N1-(5-phospho-beta-D-ribosyl)acetamidine + ADP + L-glutamate + H+ + phosphate | system | 6.3.5.3 | EGV93868.1 | -
AIRS_RXN: phosphoribosylaminoimidazole synthetase;phosphoribosylformylglycinamidine cyclo-ligase;phosphoribosylformylglycinamide cyclo-ligase | 2-(formamido)-N1-(5-phospho-beta-D-ribosyl)acetamidine + ATP => 5-amino-1-(5-phospho-beta-D-ribosyl)imidazole + ADP + H+ + phosphate | system | 6.3.3.1 | EGW01485.1 | -
AIRCARBOXY_RXN: phosphoribosylaminoimidazole carboxylase | 5-amino-1-(5-phospho-D-ribosyl)imidazole-4-carboxylate + 2 H+ <=> 5-amino-1-(5-phospho-beta-D-ribosyl)imidazole + CO2 | system | 4.1.1.21 | EGW07829.1 | -
PRPPAMIDOTRANS_RXN: amidophosphoribosyltransferase;phosphoribosylpyrophosphate amidotransferase | 5-phospho-beta-D-ribosylamine + L-glutamate + diphosphate <=> L-glutamine + 5-phospho-alpha-D-ribose 1-diphosphate + H2O | system | 2.4.2.14 | EGW04035.1 or EGW07828.1 | -
GMP_SYN_GLUT_RXN: GMP synthase;xanthosine-5'-phosphate:L-glutamine amido-ligase (AMP-forming) | ATP + L-glutamine + H2O + XMP => AMP + L-glutamate + GMP + diphosphate + 2 H+ | system | 6.3.5.2 | EGV93559.1 | -
GMP_REDUCT_RXN: GMP reductase | GMP + NADPH + 2 H+ => ammonium + IMP + NADP+ | system | 1.7.1.7 | EGV95554.1 or EGW11548.1 | -
ADENYLOSUCCINATE_SYNTHASE_RXN: adenylosuccinate synthase;adenylosuccinate synthetase | GTP + IMP + L-aspartate => adenylo-succinate + GDP + 2 H+ + phosphate | system | 6.3.4.4 | EGW00805.1 | -
AMPSYN_RXN: adenylosuccinate lyase | adenylo-succinate <=> AMP + fumarate | system | 4.3.2.2 | EGW02869.1 | -
IMP_DEHYDROG_RXN: inosine-5'-monophosphate dehydrogenase;inosine 5'-monophosphate dehydrogenase;IMP dehydrogenase | IMP + NAD+ + H2O <=> NADH + H+ + XMP | system | 1.1.1.205 | EGV98171.1 or EGW10487.1 | -
XMPXAN_RXN: XMP phosphohydrolase;XMP 5'-nucleotidase | H2O + XMP => phosphate + xanthosine | system | 3.1.3.5 | EGV94507.1 or EGW09704.1 or EGW10956.1 | -
XANTHOSINEPHOSPHORY_RXN: xanthosine phosphorylase;purine nucleoside phosphorylase | phosphate + xanthosine => alpha-D-ribose-1-phosphate + xanthine | system | 2.4.2.1 | EGW13141.1 | 11337031, 12180982
RXN0_MNXM34494: xanthine dehydrogenase;xanthine:NAD+ oxidoreductase | NAD+ + H2O + xanthine <=> NADH + H+ + urate | system | 1.17.1.4 | EGV99450.1 or EGW09293.1 or EGW11977.1 or EGW11978.1 | -
URATE_OXIDASE_RXN: urate hydroxylase | oxygen + urate + H2O => (S)-5-hydroxyisourate + hydrogen peroxide | system | 1.7.3.3 | EGV98613.1 | -
3.5.2.17_RXN: hydroxyisourate hydrolase;5-hydroxyisourate hydrolase | (S)-5-hydroxyisourate + H2O => (S)-2-oxo-4-hydroxy-4-carboxy-5-ureidoimidazoline + H+ | system | 3.5.2.17 | EGW00948.1 or EGW07745.1 | -
RXN_6201: 5-hydroxy-2-oxo-4-ureido-2,5-dihydro-1H imidazole-5-carboxylate decarboxylase;OHCU decarboxylase | (S)-2-oxo-4-hydroxy-4-carboxy-5-ureidoimidazoline + H+ => CO2 + (S)-(+)-allantoin | system | 4.1.1.97 | EGV93368.1 | -
XANTHINE_OXIDASE_RXN: xanthine oxidase | oxygen + H2O + xanthine => hydrogen peroxide + urate | system | 1.17.3.2 | EGV99450.1 or EGW09293.1 or EGW11977.1 or EGW11978.1 | -
MNXR146743: Hypoxanthine:oxygen oxidoreductase | hypoxanthine + oxygen + H2O <=> hydrogen peroxide + xanthine | system | 1.17.3.2 | EGV99450.1 or EGW09293.1 or EGW11977.1 or EGW11978.1 | -
INOPHOSPHOR_RXN: inosine phosphorylase | inosine + phosphate <=> hypoxanthine + alpha-D-ribose-1-phosphate | system | 2.4.2.1 | EGW13141.1 | 11337031
HYPOXANPRIBOSYLTRAN_RXN: hypoxanthine phosphoribosyltransferase | hypoxanthine + 5-phospho-alpha-D-ribose 1-diphosphate => IMP + diphosphate | system | 2.4.2.8 | EGW03379.1 or EGW14194.1 | -
RXN_MNXM64831: inosine-5'-phosphate phosphohydrolase;IMP 5'-nucleotidase;inosine-5'-phosphate nucleotidase;IMP phosphatase;inosine 5'-phosphate 5' nucleotidase | IMP + H2O => inosine + phosphate | system | 3.1.3.99, 3.1.3.5 | EGW09704.1 or EGW10956.1 | -
MNXR189674: IDP phosphohydrolase; | IDP + H2O <=> phosphoric acid + IMP | system | 3.6.1.5, 3.6.1.6, 3.6.1.64 | - | -
DEOXYINOPHOSPHOR_RXN: deoxyinosine phosphorylase | 2'-deoxyinosine + phosphate <=> 2-deoxy-alpha-D-ribose 1-phosphate + hypoxanthine | system | 2.4.2.1 | EGW13141.1 | -
DEOXYGUANPHOSPHOR_RXN: deoxyguanosine phosphorylase | 2'-deoxyguanosine + phosphate <=> 2-deoxy-alpha-D-ribose 1-phosphate + guanine | system | 2.4.2.1 | EGW13141.1 | -
DEOXYADENPHOSPHOR_RXN: deoxyadenosine phosphorylase | 2'-deoxyadenosine + phosphate <=> adenine + 2-deoxy-alpha-D-ribose 1-phosphate | system | 2.4.2.1 | EGW13141.1 | -
ADENPRIBOSYLTRAN_RXN: adenine phosphoribosyltransferase | adenine + 5-phospho-alpha-D-ribose 1-diphosphate => AMP + diphosphate | system | 2.4.2.7 | EGV94074.1 | -
ADENPHOSPHOR_RXN: adenosine phosphorylase | adenosine + phosphate <=> adenine + alpha-D-ribose-1-phosphate | system | 2.4.2.1 | EGW13141.1 or EGV97085.1 | -
RXN0_MNXM54068: guanosine phosphorylase | guanosine + phosphate <=> guanine + alpha-D-ribose-1-phosphate | system | 2.4.2.15, 2.4.2.1 | EGW13141.1 | -
GUANPRIBOSYLTRAN_RXN: guanine phosphoribosyltransferase | guanine + 5-phospho-alpha-D-ribose 1-diphosphate => GMP + diphosphate | system | 2.4.2.8 | EGW03379.1 or EGW14194.1 | -
RXN_MNXM64845: 5'-GMP-nucleotidase;guanosine-5'-phosphate phosphohydrolase;GMP 5'-nucleotidase | GMP + H2O => guanosine + phosphate | system | 3.1.3.5 | EGW09704.1 or EGW10956.1 | -
GUANYL_KIN_RXN: guanylate kinase;GMP kinase | ATP + GMP <=> ADP + GDP | system | 2.7.4.8 | EGV91874.1 or EGV92120.1 or EGV92322.1 or EGV94734.1 or EGV96363.1 or EGV98933.1 or EGW08165.1 | -
GUANINE_DEAMINASE_RXN: guanine deaminase | guanine + H+ + H2O => ammonium + xanthine | system | 3.5.4.3 | EGW12638.1 | -
RXN_MNXM734240: hypoxanthine dehydrogenase;hypoxanthine hydroxylase | hypoxanthine + NAD+ + H2O => NADH + H+ + xanthine | system | 1.17.1.4 | EGV99450.1 or EGW09293.1 or EGW11977.1 or EGW11978.1 | -
GMP_SYN_NH3_RXN: xanthosine-5'-phosphate:ammonia ligase (AMP-forming) | ammonium + ATP + XMP => AMP + GMP + diphosphate + 2 H+ | system | - | EGV93559.1 | -
MNXR107736: P1,P4-Bis(5'-nucleosyl)-tetraphosphate nucleotidohydrolase | P1,P4-Bis(5'-xanthosyl) tetraphosphate + H2O <=> XMP + XTP | system | 3.6.1.17 | EGW04507.1 | -
RXN0_MNXM1107991: xanthosine triphosphate pyrophosphatase | H2O + XTP => diphosphate + H+ + XMP | system | 3.6.1.66 | EGV92428.1 | -
RXN_14270: 5-amino-4-imidazolecarboxamide phosphoribosyltransferase | 5-amino-4-imidazolecarboxyamide + 5-phospho-alpha-D-ribose 1-diphosphate => 5-amino-1-(5-phospho-D-ribosyl)imidazole-4-carboxamide + diphosphate | system | 2.4.2.7 | EGV94074.1 | 9864350
RXN0_1441: ADP-ribose pyrophosphatase;ADP-ribose pyrophosphohydrolase;ADP-sugar pyrophosphatase | ADP-D-ribose + H2O => AMP + CPD-15317 + 2 H+ | system | 3.6.1.53, 3.6.1.13 | EGV95430.1 or EGW04170.1 | -
RXN0_MNXM55356: GTPase;GTPase, ribosome-stimulated;GTP phosphatase;GTP phosphohydrolase;GTP triphosphatase | GTP + H2O => GDP + H+ + phosphate | system | 3.6.5.1, 3.6.5.2, 3.6.5.3, 3.6.5.4, 3.6.5.5, 3.6.5.6, 3.6.1.15 | EGV95590.1 or EGW00220.1 or EGW03340.1 or EGW03963.1 or EGW09466.1 or EGW14374.1 or EGW14502.1 | -
ATPASE_RXN: ATPase;ATP phosphatase;RadD ATPase;ATP triphosphatase | ATP + H2O => ADP + H+ + phosphate | system | 3.6.1.15, 3.6.1.3 | EGV95685.1 or EGW03340.1 | -
AMP_DEPHOSPHORYLATION_RXN: 5'-AMP nucleotidase;AMP 5'-nucleotidase;AMP phosphohydrolase;AMP phosphatase | AMP + H2O => adenosine + phosphate | system | 3.1.3.5 | EGV92579.1 or EGV94507.1 or EGW02737.1 | -
ADENOSINE_KINASE_RXN: adenosine kinase | adenosine + ATP => ADP + AMP + H+ | system | 2.7.1.20 | EGV97815.1 | -
ADENODEAMIN_RXN: adenosine deaminase | adenosine + H+ + H2O => ammonium + inosine | system | 3.5.4.4 | EGV98286.1 | -
ADPREDUCT_RXN: ADP reductase | ADP + Red-Thioredoxin => dADP + Ox-Thioredoxin + H2O | system | 1.17.4.1 | EGW00015.1 or EGW09565.1 or EGW09987.1 | -
DADPKIN_RXN: dADP kinase | ATP + dADP => ADP + dATP | system | 2.7.4.6 | EGW04365.1 or EGW04425.1 or EGW08267.1 or EGW08268.1 | -
RXN_14192: RXN-14192 | dADP + phosphoenolpyruvate + H+ => dATP + pyruvate | system | 2.7.1.40 | EGW04525.1 or EGV98077.1 or EGW09814.1 or EGW15125.1 or EGV94698.1 | -
ADENYL_KIN_RXN: AMP kinase;adenylate kinase | AMP + ATP <=> 2 ADP | system | 2.7.4.3 | EGV93588.1 or EGV93745.1 or EGW00095.1 or EGW03477.1 or EGW07663.1 | -
GDPREDUCT_RXN: GDP reductase | GDP + Red-Thioredoxin => dGDP + Ox-Thioredoxin + H2O | system | 1.17.4.1 | EGW00015.1 or EGW09565.1 or EGW09987.1 | -
DGDPKIN_RXN: dGDP kinase | ATP + dGDP => ADP + dGTP | system | 2.7.4.6 | EGW03477.1 or EGW04365.1 or EGW04425.1 or EGW08267.1 or EGW08268.1 | -
GMKALT_RXN: dGMP kinase;deoxyguanylate kinase | ATP + dGMP <=> ADP + dGDP | system | 2.7.4.13, 2.7.4.12 | EGV91874.1 or EGV92120.1 or EGV92322.1 or EGV94734.1 or EGV96363.1 or EGV98933.1 or EGW08165.1 | -
RXN_14207: RXN-14207 | dGDP + phosphoenolpyruvate + H+ => dGTP + pyruvate | system | 2.7.1.40 | EGW04525.1 or EGV98077.1 or EGW09814.1 or EGW15125.1 or EGV94698.1 | -
GLYRIBONUCSYN_RXN: phosphoribosylglycinamide ligase;phosphoribosylglycinamidine synthetase;phosphoribosylaminemdashglycine ligase | 5-phospho-beta-D-ribosylamine + ATP + glycine => N1-(5-phospho-beta-D-ribosyl)glycinamide + ADP + H+ + phosphate | system | 6.3.4.13 | EGW01485.1 | -
AMP_DEAMINASE_RXN: AMP deaminase | AMP + H+ + H2O => ammonium + IMP | system | 3.5.4.17, 3.5.4.6 | EGV97005.1 or EGW10017.1 | -
ATP_PYROPHOSPHATASE_RXN: ATP pyrophosphatase | ATP + H2O => AMP + diphosphate + H+ | system | 3.6.1.8 | EGW04715.1 or EGW04714.1 | -
ADENYLATECYC_RXN: adenylate cyclase | ATP => cyclic-AMP + diphosphate | system | 4.6.1.1 | - | -
RXN0_MNXM731962: cAMP phosphodiesterase | cyclic-AMP + H2O => AMP + H+ | system | 3.1.4.53 | - | -
RXN_MNXM46: RXN-12820 | P1,P4-bis(5'-adenosyl) tetraphosphate + H2O <=> AMP + ATP + 2 H+ | system | 3.6.1.61 | EGW04507.1 | -
BIS5_ADENOSYL_TRIPHOSPHATASE_RXN: P1,P3-bis(5'-adenosyl) triphosphate hydrolase | P1,P3-bis(5'-adenosyl) triphosphate + H2O => ADP + AMP + 2 H+ | system | 3.6.1.29 | EGW14458.1 or EGW13959.1 | -
GUANOSINE_DIPHOSPHATASE_RXN: nucleoside di- and triphosphate hydrolase;GDP phosphatase | GDP + H2O => GMP + H+ + phosphate | system | 3.6.1.42 | EGW07282.1 or EGV99254.1 or EGW07281.1 or EGW14614.1 or EGW01649.1 or EGV91975.1 or EGV99255.1 or EGV97877.1 | -
RXN_14140: RXN-14140 | GTP + H2O => GMP + diphosphate + H+ | system | 3.6.1.9 | EGW04715.1 or EGW04714.1 | 12218018
RXN_14117: RXN-14117 | GDP + phosphoenolpyruvate + H+ => GTP + pyruvate | system | 2.7.1.40 | EGW04525.1 or EGV98077.1 or EGW09814.1 or EGW15125.1 or EGV94698.1 | -
GUANYLCYC_RXN: GUANYLCYC-RXN | GTP => cyclic-GMP + diphosphate | system | 4.6.1.2 | - | -
35_CYCLIC_GMP_PHOSPHODIESTERASE_RXN: 35-CYCLIC-GMP-PHOSPHODIESTERASE-RXN | cyclic-GMP + H2O => GMP + H+ | system | 3.1.4.35 | - | -
3.6.1.17_RXN: 3.6.1.17-RXN | P1,P4-bis(5'-guanosyl) tetraphosphate + H2O => GMP + GTP + 2 H+ | system | 3.6.1.17 | EGW04507.1 | -
ALLANTOICASE_RXN: allantoicase | allantoate + H2O => (S)-ureidoglycolate + urea | system | 3.5.3.4 | EGW10652.1 | -
PPPGPPHYDRO_RXN: guanosine-5'-triphosphate,3'-diphosphate phosphatase | pppGpp + H2O => ppGpp + H+ + phosphate | system | 3.6.1.40 | EGV94819.1 | -
PPGPPSYN_RXN: guanosine-3',5'-bis(diphosphate) 3'-diphosphatase | ppGpp + H2O => GDP + diphosphate + H+ | system | 3.1.7.2 | EGW12799.1 | -
RXN_14228: RXN-14228 | ATP + dIDP <=> ADP + dITP | system | 2.7.4.6 | EGV98853.1 or EGW08268.1 or EGW08267.1 or EGW04425.1 or EGW04365.1 or EGV92142.1 | -
RXN0_MNXM521776: deoxyinosine triphosphate pyrophosphatase | dITP + H2O => dIMP + diphosphate + H+ | system | 3.6.1.66 | EGV92428.1 | -
MNXR97457: deoxyinosine diphosphate phosphatase | dIDP + H2O => phosphoric acid + dIMP | system | 3.6.1.64 | EGW05585.1 or EGW05656.1 | -
DEOXYADENOSINE_KINASE_RXN: 2'-deoxyadenosine kinase;2'-deoxyadenosine kinase (ATP) | ATP + 2'-deoxyadenosine => ADP + dAMP + H+ | system | 2.7.1.74, 2.7.1.76, 2.7.1.145 | EGW00581.1 or EGW09957.1 | -
DEOXYADENYLATE_KINASE_RXN: dAMP kinase | ATP + dAMP => ADP + dADP | system | 2.7.4.13, 2.7.4.11 | EGV93588.1 or EGV93745.1 or EGW00095.1 or EGW07663.1 | -
RXN_14161: dAMP phosphohydrolase;dAMP phosphatase | dAMP + H2O => 2'-deoxyadenosine + phosphate | system | 3.1.3.89 | EGW10956.1 or EGV92579.1 or EGW02737.1 or EGV94507.1 | 15489502
ADDALT_RXN: deoxyadenosine deaminase | 2'-deoxyadenosine + H+ + H2O => ammonium + 2'-deoxyinosine | system | 3.5.4.4 | EGV98286.1 | -
DEOXYGUANOSINE_KINASE_RXN: 2'-deoxyguanosine kinase;2'-deoxyguanosine kinase (ATP) | ATP + 2'-deoxyguanosine => ADP + dGMP + H+ | system | 2.7.1.74, 2.7.1.113, 2.7.1.145 | EGW00581.1 or EGW09957.1 | -
RXN_14142: dGMP 5'-phosphate phosphohydrolase;dGMP phosphatase | dGMP + H2O => 2'-deoxyguanosine + phosphate | system | 3.1.3.89 | EGW10956.1 or EGV92579.1 or EGW02737.1 or EGV94507.1 | 15489502
RXN0_MNXM731400: ITPase | ITP + H2O => IDP + H+ + phosphate | system | - | EGW07282.1 or EGV99254.1 or EGW07281.1 or EGV99255.1 | -
RXN_14120: RXN-14120 | ATP + IDP <=> ADP + ITP | system | 2.7.4.6 | EGV98853.1 or EGW08268.1 or EGW08267.1 or EGW04425.1 or EGW04365.1 or EGV92142.1 | -
RXN0_MNXM59779: inosine triphosphate pyrophosphatase | ITP + H2O => IMP + diphosphate + H+ | system | 3.6.1.66, 3.6.1.9 | EGV92428.1 | -